Galactose metabolism - Halanaeroarchaeum sulfurireducens M27-SA2
KEGG pathway hsf00052
Organism: Halanaeroarchaeum sulfurireducens M27-SA2 (Prokaryotes > Archaea > Methanobacteriota > Halanaeroarchaeum)
Projected from a reference pathway through KEGG orthologs, so not all of it need apply to this organism.
Class: Metabolism > Carbohydrate metabolism

Reactions:
* UDP-alpha-D-galactose <=> UDP-glucose. UDP-glucose <=> UDP-alpha-D-galactose (R00291, EC 5.1.3.2). Catalysed by UDP-glucose 4-epimerase: galE4 (HLASA_1166), galE5 (HLASA_1482).
* D-Glucose 1-phosphate <=> UDP-glucose. UTP + D-Glucose 1-phosphate <=> Diphosphate + UDP-glucose (R00289, EC 2.7.7.9). Catalysed by UTP--glucose-1-phosphate uridylyltransferase: galU (HLASA_0931).
* D-Glucose 1-phosphate <=> alpha-D-Glucose 6-phosphate (R00959, EC 5.4.2.2). Catalysed by phosphomannomutase / phosphoglucomutase: pmu1 (HLASA_0143).
